A KEGG organism pathway
Organism: Janthinobacterium sp. B9-8 (Prokaryotes > Bacteria > Betaproteobacteria > Janthinobacterium)
Projected from a reference pathway through KEGG orthologs, so not all of it need apply to this organism.

[Reaction sequence 1]
1) Nitrate => Nitrite. Nitrite + Acceptor + H2O <=> Nitrate + Reduced acceptor (R00798, EC 1.7.99.-). Catalysed by assimilatory nitrate reductase catalytic subunit: VN23_14740; nitrate reductase (cytochrome): VN23_07975; nitrate reductase (cytochrome), electron transfer subunit: VN23_07970.
2) Nitrite => Ammonia. Ammonia + 3 NAD+ + 2 H2O <=> Nitrite + 3 NADH + 3 H+ (R00787, EC 1.7.1.4). Catalysed by nitrite reductase [NAD(P)H] small subunit: VN23_14745; nitrite reductase [NAD(P)H] large subunit: VN23_14750. Alternatively: Ammonia + 3 NADP+ + 2 H2O <=> Nitrite + 3 NADPH + 3 H+ (R00789, EC 1.7.1.4). Catalysed by nitrite reductase [NAD(P)H] small subunit: VN23_14745; nitrite reductase [NAD(P)H] large subunit: VN23_14750.

[Further reactions]
* Nitric oxide => Nitrous oxide. 2 Nitric oxide + 2 Ferrocytochrome c + 2 H+ <=> Nitrous oxide + 2 Ferricytochrome c + H2O (R00294, EC 1.7.2.5). Catalysed by nitric oxide reductase subunit B: VN23_02350.
* Nitrate => Nitrite. 2 Ferrocytochrome + Nitrate <=> 2 Ferricytochrome + Nitrite + H2O (R03071, EC 1.9.6.1). Catalysed by nitrate reductase (cytochrome): VN23_07975.

Name of this pathway: Nitrogen cycle - Janthinobacterium sp. B9-8
KEGG pathway jab01310
Class: Pathway map

[Modules complete in this genome]
* Assimilatory nitrate reduction, nitrate => ammonia (M00531)
